Fructose and mannose metabolism in an organism or community that the file does not name
Subsystem of RBC-GEM (akey7/blood-storage-in-silico), a genome-scale metabolic model of an organism or community that the file does not name. It holds 19 reactions and 19 genes.

1. Hexokinase (D-mannose:ATP) (HEX4), EC 2.7.1.1
   ATP + D-Mannose -> ADP + H+ + D-Mannose 6-phosphate  (cytosol)
   Genes: HXK3 or HXK1
   Rhea 11028.0; KEGG R01326; MetaNetX MNXR95795

2. Mannose-6-phosphate isomerase (MAN6PI), EC 5.3.1.8
   D-Mannose 6-phosphate <-> D-Fructose 6-phosphate  (cytosol)
   Genes: MPI
   Rhea 12356.0; KEGG R00772; MetaNetX MNXR101382, MNXR106679

3. D-fructose 6-phosphate phosphatase (F6PP)
   D-Fructose 6-phosphate + H2O -> D-Fructose + Orthophosphate  (cytosol)
   Genes: ARMT1

4. Hexokinase (D-fructose:ATP) (HEX7), EC 2.7.1.1
   ATP + D-Fructose -> ADP + D-Fructose 6-phosphate + H+  (cytosol)
   Genes: HXK3 or HXK1
   Rhea 16125.0; KEGG R00760; MetaNetX MNXR100614

5. D-glucitol:NAD+ 2-oxidoreductase (SBTD_D2), EC 1.1.1.14
   NAD+ + D-Sorbitol <-> D-Fructose + H+ + NADH  (cytosol)
   Genes: DHSO
   Rhea 33031.0; KEGG R00875; MetaNetX MNXR104283

6. Fructose 3-kinase (FRU3K), EC 2.7.1.-
   ATP + D-Fructose -> ADP + Fructose-3-phosphate + H+  (cytosol)
   Genes: FN3K

7. Phosphomannomutase (PMANM), EC 5.4.2.8
   D-Mannose 1-phosphate <-> D-Mannose 6-phosphate  (cytosol)
   Genes: PMM2 or PGM2
   Rhea 11140.0; KEGG R01818; MetaNetX MNXR101729

8. 3-deoxyglucosone dehydrogenase (3DGDH)
   3-deoxyglucosone + H2O + NAD+ -> 2-Dehydro-3-deoxy-D-gluconate + 2 H+ + NADH  (cytosol)
   Genes: AL1A1

9. 3-deoxyglucosone reductase (3DGRy)
   3-deoxyglucosone + H+ + NADPH -> 3-deoxyfructose + NADP+  (cytosol)
   Genes: ALDR or AK1A1

10. ADP-mannose diphosphatase (ADPMNDP), EC 3.6.1.13
   ADP-mannose + H2O -> AMP + 2 H+ + D-Mannose 1-phosphate  (cytosol)
   Genes: NUDT5
   KEGG R02677; MetaNetX MNXR95479

11. Mannose 1-phosphate guanylyltransferase (MAN1PT), EC 2.7.7.13
   GTP + H+ + D-Mannose 1-phosphate <-> GDP-mannose + Diphosphate  (cytosol)
   Genes: GMPPB and GMPPA

12. GDP-D-mannose dehydratase (GMAND), EC 4.2.1.47
   GDP-mannose -> GDP-4-dehydro-6-deoxy-D-mannose + H2O  (cytosol)
   Genes: GMDS
   Rhea 23820.0; KEGG R00888; MetaNetX MNXR100377

13. GDP-L-fucose synthase (NADH) (GFUCSx)
   GDP-4-dehydro-6-deoxy-D-mannose + H+ + NADH -> GDP-L-fucose + NAD+  (cytosol)
   Genes: FCL

14. Fucose-1-phosphate guanylyltransferase (F1PGT), EC 2.7.7.30
   L-fucose-1-phosphate + GTP + H+ <-> GDP-L-fucose + Diphosphate  (cytosol)
   MetaNetX MNXR99061

15. GDP-L-fucose synthase (NADPH) (GFUCSy)
   GDP-4-dehydro-6-deoxy-D-mannose + H+ + NADPH -> GDP-L-fucose + NADP+  (cytosol)
   Genes: FCL

16. D-fructose 1-phosphate phosphatase (F1PP)
   D-fructose 1-phosphate + H2O -> D-Fructose + Orthophosphate  (cytosol)
   Genes: ARMT1

17. L-fucose kinase (FK), EC 2.7.1.52
   ATP + 6-deoxy-L-galactose -> ADP + L-fucose-1-phosphate + H+  (cytosol)
   Genes: FCSK
   Rhea 13241.0; KEGG R03161; MetaNetX MNXR107992, MNXR99595

18. D-Glucitol:NADP+ 1-oxidoreductase (SBTRa), EC 1.1.1.21
   alpha-D-Glucose + H+ + NADPH -> NADP+ + D-Sorbitol  (cytosol)
   Genes: ARK72 or ALDR or AK1A1
   KEGG R01787; MetaNetX MNXR104287

19. Triokinase (TRIOK), EC 2.7.1.28
   ATP + Glyceraldehyde -> ADP + Glyceraldehyde 3-phosphate + H+  (cytosol)
   Genes: TKFC
   Rhea 13941.0; KEGG R01059; MetaNetX MNXR104940

Genes: HXK3, HXK1, MPI, PMM2, PGM2, DHSO, AL1A1, ALDR, AK1A1, NUDT5, ARMT1, FCSK, FN3K, FCL, GMDS, GMPPB, GMPPA, ARK72, TKFC